RNA polymerase - Sulfitobacter sp. PM12
KEGG pathway sulp03020
Organism: Sulfitobacter sp. PM12 (Prokaryotes > Bacteria > Alphaproteobacteria > Sulfitobacter)
Derived from the reference map by orthology, which does not show that the pathway is active here.
Only part of this genome's gene assignments is listed here.
Class: Genetic Information Processing > Transcription

## Genes
* rpoB (AADW22_14080): DNA-directed RNA polymerase subunit beta [K03043; EC 2.7.7.6]
* rpoC (AADW22_14075): DNA-directed RNA polymerase subunit beta' [K03046; EC 2.7.7.6]
* rpoZ (AADW22_14305): DNA-directed RNA polymerase subunit omega [K03060; EC 2.7.7.6]
